1423763.3 (emmamglass/ProbioticsAndWomensHealth): Limonene and pinene degradation
Organism: Lactobacillus kalixensis DSM 16043
5 reactions and 3 genes.
The model file names no subsystems; reactions are grouped by the subsystem or pathway that their identifiers have in BiGG, VMH, KEGG or MetaCyc, so a group may be only a fragment of its pathway.
Identifiers like lmoi:VV02_08280 are KEGG genes, often of other species, which seem to stand in for this genome's matching genes.

1. 4-isopropenyl-7-methyloxepan-2-one lactonohydrolase (rxn14136_c), EC 3.1.1.83
   H2O + (4S,7R)-4-Isopropenyl-7-methyl-2-oxo-oxepanone => (3S)-6-Hydroxy-3-isopropenyl-heptanoate + H+  (cytosol)
   Genes: lmoi:VV02_08280 or kphy:AOZ06_24390

2. limonene,NADPH:oxygen oxidoreductase (rxn16230_c), EC 1.14.13.107
   (+)-Limonene + NADPH + O2 + H+ => Limonene oxide + H2O + NADP  (cytosol)
   Genes: paut:Pdca_37180

3. (S)-limonene,NADH:oxygen oxidoreductase (rxn16222_c), EC 1.14.13.107
   Limonene + NADH + O2 + H+ => (4S)-Limonene-1,2-epoxide + H2O + NAD  (cytosol)
   Genes: paut:Pdca_37180

4. Limonene 1,2-Monooxygenase (rxn04264_c), EC 1.14.13.107
   NADH + O2 + H+ + (+)-Limonene => H2O + NAD + Limonene oxide  (cytosol)
   Genes: paut:Pdca_37180

5. (S)-limonene,NADPH:oxygen oxidoreductase (rxn16226_c), EC 1.14.13.107
   NADPH + O2 + H+ + Limonene => H2O + NADP + (4S)-Limonene-1,2-epoxide  (cytosol)
   Genes: paut:Pdca_37180

Genes: lmoi:VV02_08280, kphy:AOZ06_24390, paut:Pdca_37180